output (mishakula-group/BioEMMA_article): L-valine degradation II
Organism: an organism or community that the file does not name
21 reactions and 9 genes.

- NAD + Ethanol <-> H+ + NADH + Acetaldehyde in the cytosol. Ethanol:NAD+ oxidoreductase (EC 1.1.1.1), encoded by GJPNBCKF_01519 or GJPNBCKF_03868. KEGG R00754; MetaNetX MNXR95725.
- NAD + Glycerol <-> H+ + NADH + D-Glyceraldehyde in the cytosol. Glycerol:NAD+ oxidoreductase (EC 1.1.1.1), encoded by GJPNBCKF_00207 or GJPNBCKF_01519 or GJPNBCKF_03512 or GJPNBCKF_03868. KEGG R01036; MetaNetX MNXR95709.
- 2-Oxoglutarate + L-Leucine <-> L-Glutamate + 4MOP in the cytosol. L-Leucine:2-oxoglutarate aminotransferase (EC 2.6.1.42), encoded by GJPNBCKF_03051. KEGG R01090; MetaNetX MNXR96229.
- 2-Oxoglutarate + L-Valine <-> L-Glutamate + 3-Methyl-2-oxobutanoate in the cytosol. L-Valine:2-oxoglutarate aminotransferase (EC 2.6.1.42), encoded by GJPNBCKF_03051. KEGG R01214; MetaNetX MNXR96230.
- 2-Oxoglutarate + L-Isoleucine <-> L-Glutamate + 3MOP in the cytosol. L-Isoleucine:2-oxoglutarate aminotransferase (EC 2.6.1.42), encoded by GJPNBCKF_03051. KEGG R02199; MetaNetX MNXR96228.
- H+ + 3MOP -> CO2 + 2-Methylbutanal in the cytosol. (3S)-3-Methyl-2-oxopentanoate carboxy-lyase (EC 4.1.1.72), no gene assigned. KEGG R03894; MetaNetX MNXR94925.
- NAD + Retinol <-> H+ + NADH + Retinal in the cytosol. Retinol:NAD+ oxidoreductase (EC 1.1.1.1), encoded by GJPNBCKF_01519 or GJPNBCKF_02563 or GJPNBCKF_03868. KEGG R02124; MetaNetX MNXR103439.
- H+ + NADH + Propanal <-> NAD + Optal in the cytosol. Propane-1,3-diol:NAD+ 1-oxidoreductase (EC 1.1.1.1), encoded by GJPNBCKF_00851 or GJPNBCKF_01169 or GJPNBCKF_01519 or GJPNBCKF_03040 or GJPNBCKF_03868. KEGG R02377; MetaNetX MNXR95727.
- NAD + 2-phenylethanol <-> H+ + NADH + alpha-Tolualdehyde in the cytosol. Phenylethylalcohol:NAD+ oxidoreductase (EC 1.1.1.1), encoded by GJPNBCKF_01519 or GJPNBCKF_03868. KEGG R02611; MetaNetX MNXR95722.
- NAD + Tyrosol <-> H+ + NADH + 4-Hydroxyphenylacetaldehyde in the cytosol. 4-Hydroxyphenylethanol:NAD+ oxidoreductase (EC 1.1.1.1), encoded by GJPNBCKF_01519 or GJPNBCKF_03868. KEGG R04304; MetaNetX MNXR108795.
- NAD + 5beta-Cholestane-3alpha,7alpha,26-triol <-> H+ + NADH + 3alpha,7alpha-Dihydroxy-5beta-cholestan-26-al in the cytosol. rxn03282 (EC 1.1.1.1), encoded by GJPNBCKF_01519 or GJPNBCKF_03868. KEGG R04805; MetaNetX MNXR109129.
- NAD + 3,4-Dihydroxyphenylethyleneglycol <-> H+ + NADH + 3,4-Dihydroxymandelaldehyde in the cytosol. 3,4-Dihydroxyphenylethyleneglycol:NAD+ oxidoreductase (EC 1.1.1.1), encoded by GJPNBCKF_01519 or GJPNBCKF_03868. KEGG R04880; MetaNetX MNXR94833.
- NAD + Isoamyl alcohol <-> H+ + NADH + 3-Methylbutanal in the cytosol. 3-Methylbutanol:NAD(P) oxidoreductase (EC 1.1.1.1), encoded by GJPNBCKF_01519 or GJPNBCKF_03868. MetaNetX MNXR95720.
- NAD + 1-Naphthalenemethanol <-> H+ + NADH + 1-Naphthaldehyde in the cytosol. 1-hydroxymethylnaphthalene:NAD+ oxidoreductase (EC 1.1.1.1), encoded by GJPNBCKF_01519 or GJPNBCKF_03868. KEGG R06917; MetaNetX MNXR110642.
- NAD + (2-Naphthyl)methanol <-> H+ + NADH + 2-Naphthaldehyde in the cytosol. (2-naphthyl)methanol:NAD+ oxidoreductase (EC 1.1.1.1), encoded by GJPNBCKF_01519 or GJPNBCKF_03868. KEGG R06927; MetaNetX MNXR110652.
- H+ + NADH + Chloral hydrate -> H2O + NAD + Trichloroethanol in the cytosol. Trichloroethanol:NAD+ oxidoreductase (EC 1.1.1.1), encoded by GJPNBCKF_01519 or GJPNBCKF_03868. KEGG R07105; MetaNetX MNXR110813.
- H+ + NADH + Aldophosphamide <-> NAD + Alcophosphamide in the cytosol. alcophosphamide:NAD+ oxidoreductase (EC 1.1.1.1), encoded by GJPNBCKF_01519 or GJPNBCKF_03868. KEGG R08281; MetaNetX MNXR111836.
- NAD + 2-Phenyl-1,3-propanediol monocarbamate <-> H+ + NADH + 3-Carbamoyl-2-phenylpropionaldehyde in the cytosol. 2-phenyl-1,3-propanediol monocarbamate:NAD+ oxidoreductase (EC 1.1.1.1), encoded by GJPNBCKF_01519 or GJPNBCKF_03868. KEGG R08306; MetaNetX MNXR111858.
- NAD + 4-Hydroxy-5-phenyltetrahydro-1,3-oxazin-2-one <-> H+ + NADH + 5-Phenyl-1,3-oxazinane-2,4-dione in the cytosol. 4-hydroxy-5-phenyltetrahydro-1,3-oxazin-2-one:NAD+ oxidoreductase (EC 1.1.1.1), encoded by GJPNBCKF_01519 or GJPNBCKF_03868. KEGG R08310; MetaNetX MNXR111862.
- NAD + trans-3-Chloro-2-propene-1-ol <-> H+ + NADH + 3-Chloroallyl aldehyde in the cytosol. trans-3-Chloro-2-propene-1-ol:NAD+ oxidoreductase (EC 1.1.1.1), encoded by GJPNBCKF_01519 or GJPNBCKF_03868. KEGG R05233; MetaNetX MNXR109409.
- NAD + cis-3-Chloro-2-propene-1-ol <-> H+ + NADH + cis-3-Chloroallyl aldehyde in the cytosol. cis-3-Chloro-2-propene-1-ol:NAD+ oxidoreductase (EC 1.1.1.1), encoded by GJPNBCKF_01519 or GJPNBCKF_03868. KEGG R05234; MetaNetX MNXR109410.

Genes: GJPNBCKF_01519, GJPNBCKF_03868, GJPNBCKF_00207, GJPNBCKF_03512, GJPNBCKF_03051, GJPNBCKF_02563, GJPNBCKF_00851, GJPNBCKF_01169, GJPNBCKF_03040